Fructose and mannose metabolism - Psychrobacter sp. P11G5
KEGG pathway psyg00051
Organism: Psychrobacter sp. P11G5 (Prokaryotes > Bacteria > other Gammaproteobacteria > Psychrobacter)
Genes are placed on KEGG's reference pathway by orthology. The organism may not use every step.
Class: Metabolism > Carbohydrate metabolism

## Reactions
- D-Mannose 6-phosphate <=> D-Mannose 1-phosphate (R01818, EC 5.4.2.8). Catalysed by phosphomannomutase: AK825_00685; phosphomannomutase / phosphoglucomutase: AK825_03355.
- D-Fructose 1,6-bisphosphate => D-Fructose 6-phosphate. D-Fructose 1,6-bisphosphate + H2O <=> D-Fructose 6-phosphate + Orthophosphate (R00762, EC 3.1.3.11). Catalysed by fructose-1,6-bisphosphatase I: AK825_03095.
- D-Fructose 1,6-bisphosphate <=> D-Glyceraldehyde 3-phosphate. D-Fructose 1,6-bisphosphate <=> Glycerone phosphate + D-Glyceraldehyde 3-phosphate (R01068, EC 4.1.2.13). Catalysed by fructose-bisphosphate aldolase, class I: AK825_00505; fructose-bisphosphate aldolase, class II: AK825_03895.
- D-Glyceraldehyde 3-phosphate <=> Glycerone phosphate (R01015, EC 5.3.1.1). Catalysed by triosephosphate isomerase (TIM): AK825_00370.
- D-Fructose 1-phosphate <=> Glycerone phosphate + D-Glyceraldehyde (R02568, EC 4.1.2.13). Catalysed by fructose-bisphosphate aldolase, class I: AK825_00505; fructose-bisphosphate aldolase, class II: AK825_03895.
